# Phosphatidylethanolamine Biosynthesis PE(20:0/20:3(5Z,8Z,14Z)-O(11S,12R)) (SMP0127330, PW128949)

Organism: Homo sapiens
Category: Metabolic

## Summary
Phosphatidylethanolamines (PE) are a class of phospholipids that incorporate a phosphoric acid headgroup into a diacylglycerol backbone. They are the second most abundant phospholipid in eukaryotic cell membranes, and contrary to phosphatidylcholine, it is concentrated with phosphatidylserine in the cell membrane's inner leaflet. In Homo sapiens, there exist two phosphatidylethanolamine biosynthesis pathways. In the visualization, all enzymes that are dark green in colour are membrane-localized. The first pathway synthesizes phosphatidylethanolamine from ethanolamine via the Kennedy pathway. First, the cytosol-localized enzyme choline/ethanolamine kinase catalyzes the conversion of choline into phosphocholine. Second, choline-phosphate cytidylyltransferase, localized to the endoplasmic reticulum membrane, catalyzes the conversion of phosphocholine to CDP-choline. Last, choline/ethanolaminephosphotransferase catalyzes phosphatidylcholine biosynthesis from CDP-choline. It requires either magnesium or manganese ions as cofactors. Phosphatidylethanolamine is also synthesized from phosphatidylserine at the mitochondrial inner membrane by phosphatidylserine decarboxylase. Phosphatidylserine, itself, is synthesized using a base-exchange reaction with phosphatidylcholine. This reaction is catalyzed by phosphatidylserine synthase which is located in the endoplasmic reticulum membrane.

## Reactions among these elements
1. Ethanolamine + Adenosine triphosphate => O-Phosphoethanolamine + Adenosine diphosphate + Hydrogen Ion; catalysed by Choline/ethanolamine kinase (CHKA)
2. Cytidine triphosphate + O-Phosphoethanolamine => Pyrophosphate + CDP-ethanolamine; catalysed by Ethanolamine-phosphate cytidylyltransferase (PCYT2)

## Proteins
Choline/ethanolamine kinase (CHKB, Q9Y259); Ethanolamine-phosphate cytidylyltransferase (PCYT2, Q99447); PhosphatidylSerine SYnthase; Choline/EthanolaminePhosphoTransferase

## Genes in the diagram
CHKA, PTDSS1, PISD, CEPT1

## Metabolites
Adenosine diphosphate; Adenosine triphosphate; Carbon dioxide; CDP-ethanolamine; Choline; Cytidine monophosphate; Cytidine triphosphate; Ethanolamine; Hydrogen Ion; L-Serine; O-Phosphoethanolamine; Phosphatidylcholine; Pyrophosphate

## References
PMID 22791820, PMID 10893425, PMID 19915674, PMID 1618328, PMID 16554811, PMID 15489334, PMID 9083101, PMID 14702039